Vitamin A metabolism in Streptococcus thermophilus MN ZLW 002
Subsystem of AGORA2 Streptococcus thermophilus MN ZLW 002, a genome-scale metabolic model of Streptococcus thermophilus MN ZLW 002, version 2.01. It holds 4 reactions and 13 genes.

1. Retinol Dehydrogenase (All-Trans) (RDH1), EC 1.1.1.1, 1.1.1.105
   NAD+ + All-trans-Retinol ⇌ H+ + NADH + All-trans-Retinal  (cytosol)
   Genes: Y1U_RS08955 or Y1U_RS08940 or WP_014727524.1 or WP_014622018.1 or Y1U_RS08945 or Y1U_RS04905 or Y1U_RS08950 or Y1U_RS05090 or WP_041827788.1 or Y1U_RS08960

2. Retinol Isomerase (11-Cis) (RETI1), EC 5.2.1.7
   All-trans-Retinol ⇌ 11-cis-retinol  (cytosol)
   Genes: tpiA [WP_002946314.1]

3. Long-Chain-Alcohol O-Fatty-Acyltransferase (HMR_6671), EC 2.3.1.75, 2.3.1.76, 2.3.1.135
   Palmitoyl-CoA (n-C16:0CoA) + 11-cis-retinol ⇌ 11-Cis-Retinyl-Palmitate + CoA  (cytosol)
   Genes: Y1U_RS06920 or WP_011227420.1

4. Acyl-CoA:retinol O-acyltransferase (RTNLAT)
   Acyl coenzyme A + All-trans-Retinol ⇌ Retinyl Ester + CoA + H+  (cytosol)
   Genes: Y1U_RS06920 or WP_011227420.1

Genes: Y1U_RS06920, WP_011227420.1, Y1U_RS08955, Y1U_RS08940, WP_014727524.1, WP_014622018.1, Y1U_RS08945, Y1U_RS04905, Y1U_RS08950, Y1U_RS05090, WP_041827788.1, Y1U_RS08960, tpiA